Bile Acid Biosynthesis in an organism or community that the file does not name
Subsystem of Skeletal Muscle ['T1(81446)'] (ACabbia/tissueModels-distance), a genome-scale metabolic model of an organism or community that the file does not name. It holds 22 reactions and 12 genes.
The model file names no subsystems; reactions are grouped by the subsystem or pathway that their identifiers have in BiGG, VMH, KEGG or MetaCyc, so a group may be only a fragment of its pathway.

1. aldo-keto reductase family 1, member D1 (delta 4-3-ketosteroid-5-beta-reductase), EC 1.3.99.6
   H+ + NADPH(4-) + 7alpha,12alpha-dihydroxycholest-4-en-3-one → NADP(3-) + 7alpha,12alpha-dihydroxy-5beta-cholestan-3-one  (cytoplasm)
   Genes: HGNC:388

2. aldo-keto reductase family 1, member C4 (chlordecone reductase; 3-alpha hydroxysteroid dehydrogenase, type I; dihydrodiol dehydrogenase 4), EC 1.1.1.50
   H+ + NADH(2-) + 7alpha,12alpha-dihydroxy-5beta-cholestan-3-one → NAD(1-) + 5beta-cholestane-3alpha,7alpha,12alpha-triol  (cytoplasm)
   Genes: HGNC:387

3. oxysterol 7alpha-hydroxylase, EC 1.14.13.17
   H+ + NADPH(4-) + dioxygen + 26-hydroxycholesterol → H2O + NADP(3-) + 7alpha,26-dihydroxycholesterol  (endoplasmic reticulum)
   Genes: HGNC:2596 and HGNC:9208

4. sterol 12-alpha-hydroxylase (nadh)
   H+ + NADH(2-) + dioxygen + 7alpha-hydroxycholest-4-en-3-one → H2O + NAD(1-) + 7alpha,12alpha-dihydroxycholest-4-en-3-one  (endoplasmic reticulum)
   Genes: HGNC:2653

5. Very-long-chain-fatty-acid-CoA ligase, EC 6.2.1.7
   ATP(4-) + coenzyme A(4-) + 3alpha,7alpha-dihydroxy-5beta-cholestan-26-oic acid → AMP(2-) + 3alpha,7alpha-dihydroxy-5beta-cholestan-26-oyl-CoA + diphosphate(3-)  (endoplasmic reticulum)
   Genes: HGNC:10996 or HGNC:10999

6. Very-long-chain-fatty-acid-CoA ligase, EC 6.2.1.7
   ATP(4-) + coenzyme A(4-) + 3alpha,7alpha,12alpha-trihydroxy-5beta-cholestan-26-oic acid → AMP(2-) + (25R)-3alpha,7alpha,12alpha-trihydroxy-5beta-cholestan-26-oyl-CoA(4-) + diphosphate(3-)  (endoplasmic reticulum)
   Genes: HGNC:10996

7. alpha-methylacyl-CoA racemase (reductase)
   3alpha,7alpha-dihydroxy-5beta-cholestan-26-oyl-CoA + 0.5 dioxygen → 3alpha,7alpha-dihydroxy-5beta-cholest-24-enoyl-CoA + H2O  (peroxisome)
   Genes: HGNC:451

8. hydroxysteroid (17-beta) dehydrogenase 4
   3alpha,7alpha-dihydroxy-5beta-cholest-24-enoyl-CoA + H2O + NADP(3-) → 3alpha,7alpha-dihydroxy-24-oxo-5beta-cholestan-26-oyl-CoA + H+ + NADPH(4-)  (peroxisome)
   Genes: HGNC:5213

9. peroxisomal thiolase 2
   coenzyme A(4-) + 3alpha,7alpha-dihydroxy-24-oxo-5beta-cholestan-26-oyl-CoA → chenodeoxycholoyl-CoA + propionyl-CoA(4-)  (peroxisome)
   Genes: HGNC:10606

10. hydroxysteroid (17-beta) dehydrogenase 4
   3alpha,7alpha,12alpha-trihydroxy-5beta-cholest-24-en-26-oyl-CoA + H+ + NADPH(4-) + dioxygen → 3alpha,7alpha,12alpha-trihydroxy-24-oxo-5beta-cholestan-26-oyl-CoA(4-) + H2O + NADP(3-)  (peroxisome)
   Genes: HGNC:5213

11. peroxisomal thiolase 2, EC 2.3.1.176
   3alpha,7alpha,12alpha-trihydroxy-24-oxo-5beta-cholestan-26-oyl-CoA(4-) + coenzyme A(4-) → choloyl-CoA(4-) + propionyl-CoA(4-)  (peroxisome)
   Genes: HGNC:10606

12. bile acid Coenzyme A: amino acid N-acyltransferase, EC 2.3.1.65
   choloyl-CoA(4-) + glycine → coenzyme A(4-) + glycocholate  (peroxisome)
   Genes: HGNC:932

13. Very-long-chain-fatty-acid-CoA ligase, EC 6.2.1.7
   ATP(4-) + coenzyme A(4-) + 3alpha,7alpha-dihydroxy-5beta-cholestan-26-oic acid → AMP(2-) + 3alpha,7alpha-dihydroxy-5beta-cholestan-26-oyl-CoA + diphosphate(3-)  (peroxisome)
   Genes: HGNC:10996 or HGNC:10999

14. Very-long-chain-fatty-acid-CoA ligase, EC 6.2.1.7
   ATP(4-) + coenzyme A(4-) + 3alpha,7alpha,12alpha-trihydroxy-5beta-cholestan-26-oic acid → AMP(2-) + (25R)-3alpha,7alpha,12alpha-trihydroxy-5beta-cholestan-26-oyl-CoA(4-) + diphosphate(3-)  (peroxisome)
   Genes: HGNC:10996

15. bile acid Coenzyme A: amino acid N-acyltransferase, EC 2.3.1.65
   choloyl-CoA(4-) + taurine → coenzyme A(4-) + taurocholate  (peroxisome)
   Genes: HGNC:932

16. 5-beta-cholestane-3-alpha,7-alpha,12-alpha-triol 27-hydroxylase, EC 1.14.13.15
   H+ + NADPH(4-) + dioxygen + 5beta-cholestane-3alpha,7alpha,12alpha-triol → H2O + NADP(3-) + 5beta-cholestane-3alpha,7alpha,12alpha,26-tetrol  (mitochondrion)
   Genes: HGNC:2605

17. 5-beta-cholestane-3-alpha,7-alpha,12-alpha-triol 27-hydroxylase
   NADP(3-) + 5beta-cholestane-3alpha,7alpha,12alpha,26-tetrol → H+ + NADPH(4-) + 3alpha,7alpha,12alpha-trihydroxy-5beta-cholestan-26-al  (mitochondrion)
   Genes: HGNC:2605

18. 5-beta-cholestane-3-alpha,7-alpha,12-alpha-triol 27-hydroxylase, EC 1.14.13.15
   NADPH(4-) + dioxygen + 3alpha,7alpha,12alpha-trihydroxy-5beta-cholestan-26-al → H2O + NADP(3-) + 3alpha,7alpha,12alpha-trihydroxy-5beta-cholestan-26-oic acid  (mitochondrion)
   Genes: HGNC:2605

19. 5-beta-cytochrome P450, family 27, subfamily A, polypeptide 1, EC 1.14.13.15
   H+ + NADPH(4-) + dioxygen + 5beta-cholestane-3alpha,7alpha-diol → H2O + NADP(3-) + 5beta-cholestane-3alpha,7alpha,26-triol  (mitochondrion)
   Genes: HGNC:2605

20. 5-beta-cytochrome P450, family 27, subfamily A, polypeptide 1
   H+ + NADPH(4-) + dioxygen + 5beta-cholestane-3alpha,7alpha,26-triol → 2 H2O + NADP(3-) + 3alpha,7alpha-dihydroxy-5beta-cholestan-26-al  (mitochondrion)
   Genes: HGNC:2605

21. Cytochrome P450 27, EC 1.14.13.15
   NADPH(4-) + dioxygen + 3alpha,7alpha-dihydroxy-5beta-cholestan-26-al → 3alpha,7alpha-dihydroxy-5beta-cholestan-26-oic acid + H2O + NADP(3-)  (mitochondrion)
   Genes: HGNC:2605

22. Cytochrome P450 27, EC 1.14.13.15
   cholesterol + H+ + NADPH(4-) + dioxygen → H2O + NADP(3-) + 26-hydroxycholesterol  (mitochondrion)
   Genes: HGNC:2605

Genes: HGNC:387, HGNC:388, HGNC:451, HGNC:932, HGNC:5213, HGNC:2605, HGNC:2596, HGNC:9208, HGNC:2653, HGNC:10606, HGNC:10996, HGNC:10999